AGORA2 Escherichia coli O104 H4 str 11 4632 C1: Reactions with no subsystem
Organism: Escherichia coli O104 H4 str 11 4632 C1
41 reactions and 20 genes.

- ADP [cytosol] + 4 proton [periplasm] + hydrogenphosphate [cytosol] -> ATP [cytosol] + Water [cytosol] + 3 proton [cytosol]. ATP synthase (four protons for one ATP), periplasmatic, no gene assigned.
- 2 proton [cytosol] + 0.5 O2 [cytosol] + Ubiquinol-8 [cytosol] -> Water [cytosol] + 2 proton [periplasm] + Ubiquinone-8 [cytosol]. cytochrome oxidase bd (ubiquinol-8: 2 protons), periplasmatic, no gene assigned.
- Formate [cytosol] + 3 proton [cytosol] + Ubiquinone-8 [cytosol] -> Carbon dioxide [cytosol] + 2 proton [periplasm] + Ubiquinol-8 [cytosol]. formate dehydrogenase (quinone-8: 2 protons), periplasmatic, no gene assigned.
- Reduced FMN + Isethionic acid + O2 -> FMN + glycolaldehyde + Water + proton + Sulfite in the cytosol. FMNH2-dependent monooxygenase (EC 1.14.14.5), encoded by WP_000055996.1 or EUKG_RS12405.
- Reduced FMN + methanesulfonate + O2 -> formaldehyde + FMN + Water + proton + Sulfite in the cytosol. FMNH2-dependent monooxygenase (methanesulfonate) (EC 1.14.14.34, 1.14.14.5, 1.14.14.), encoded by WP_000055996.1 or EUKG_RS12405.
- ethanesulfonate + Reduced FMN + O2 -> Acetaldehyde + FMN + Water + proton + Sulfite in the cytosol. FMNH2-dependent monooxygenase (ethanesulfonate), encoded by EUKG_RS12405 or WP_000055996.1.
- butanesulfonate + Reduced FMN + O2 -> Butanal + FMN + Water + proton + Sulfite in the cytosol. FMNH2-dependent monooxygenase (butanesulfonate) (EC 1.14.14.5), encoded by WP_000055996.1 or EUKG_RS12405.
- Reduced FMN + hexanesulfonate + O2 -> FMN + Water + proton + hexanal + Sulfite in the cytosol. FMN-dependent monooxygenase (hexanesulfonate), encoded by WP_000055996.1 or EUKG_RS12405.
- Reduced FMN + O2 + sulfoacetate -> FMN + glyoxylate + Water + proton + Sulfite in the cytosol. FMNH2-dependent monooxygenase (sulfoacetate), encoded by EUKG_RS12405 or WP_000055996.1.
- 2 Fe2+ + proton + Nicotinamide adenine dinucleotide <-> 2 Fe3+ + Nicotinamide adenine dinucleotide - reduced in the cytosol. Fe2 NAD oxidoreductase, encoded by EUKG_RS13030.
- 0.0030965 10-Formyltetrahydrofolate + 0.0030965 2-Demethylmenaquinone 8 + 0.0030965 5-Methyltetrahydrofolate + 0.0030965 acyl carrier protein + 0.025011 Peptidoglycan polymer (n subunits) + 0.0030965 Adenosylcobalamin + 0.42793 L-alanine + 0.0030965 S-Adenosyl-L-methionine + 0.2467 L-arginine + 0.20083 L-asparagine + 0.20083 L-aspartate + 40.1102 ATP + 0.0030965 calcium(2+) + 0.0030965 Chloride + 0.010648 cardiolipin (tetraoctadecanoyl, n-C18:0) + 0.010648 cardiolipin (14-methyl-hexadecanoyl, anteiso-C17) + 0.010648 cardiolipin (15-methyl-hexadecanoyl, iso-C17) + 0.0030965 Coenzyme A + 0.0030965 Co2+ + 0.025011 core oligosaccharide lipid A + 0.084104 CTP + 0.0030965 Cu2+ + 0.076147 L-cysteine + 0.015732 dATP + 0.016309 dCTP + 0.016309 dGTP + DNA replication + 0.02504 dTDP-L-rhamnose + 0.015732 dTTP + 0.0030965 Flavin adenine dinucleotide oxidized + 0.0030965 Fe2+ + 0.0030965 Fe3+ + 0.21909 L-glutamine + 0.21909 L-glutamate + 0.50987 Glycine + 0.0030965 Reduced glutathione + 0.13541 GTP + 35.5403 Water + 0.079264 L-histidine + 0.2418 L-isoleucine + 0.0030965 potassium + 0.02504 KDO(2)-lipid IV(A) with laurate + 0.37539 L-leucine + 0.28544 L-lysine + 0.1278 L-methionine + 0.0030965 magnesium + 0.0030965 Mn2+ + 0.0030965 Menaquinone 8 + 0.0030965 Nicotinamide adenine dinucleotide + 0.0030965 Nicotinamide adenine dinucleotide phosphate + 0.010648 phosphatidylethanolamine (dioctadecanoyl, n-C18:0) + 0.010648 Phosphatidylethanolamine (14-methyl-hexadecanoyl, anteiso-C17) + 0.010648 Phosphatidylethanolamine (15-methyl-hexadecanoyl, iso-C17) + 0.010648 Phosphatidylglycerol (dioctadecanoyl, n-C18:0) + 0.010648 Phosphatidylglycerol (14-methyl-hexadecanoyl, anteiso-C17) + 0.010648 Phosphatidylglycerol (15-methyl-hexadecanoyl, iso-C17) + 0.15452 L-phenylalanine + 0.0030965 Protoheme + 0.18435 L-proline + Protein biosynthesis + 0.0030965 Putrescine + 0.0030965 Pyridoxal 5-phosphate + 0.0030965 Ubiquinone-8 + 0.0030965 Riboflavin + RNA transcription + 0.17946 L-serine + 0.0030965 Siroheme + 0.0030965 sulfate + 0.0030965 Spermidine + 0.0030965 5,6,7,8-Tetrahydrofolate + 0.0030965 Thiamine diphosphate + 0.21107 L-threonine + 0.047202 L-tryptophan + 0.12068 L-tyrosine + 0.025011 Undecaprenyl diphosphate + 0.090832 UTP + 0.35223 L-valine + 0.0030965 Zinc -> 0.025011 Peptidoglycan polymer (n-1 subunits) + 40 ADP + 0.0030965 apoprotein + Produced biomass + 0.0030965 Cobinamide + 0.0030965 5,6-Dimethylbenzimidazole + 40 proton + 39.9969 hydrogenphosphate + 0.4846 Diphosphate in the cytosol. bio1, no gene assigned.
- proton + Nicotinamide adenine dinucleotide - reduced + Riboflavin -> Nicotinamide adenine dinucleotide + Reduced riboflavin in the cytosol. flavin reductase (NAD) (EC 1.5.1.36, 1.5.1.41), encoded by EUKG_RS14560.
- Reduced ferredoxin + Nicotinamide adenine dinucleotide phosphate -> Oxidized ferredoxin + proton + Nicotinamide adenine dinucleotide phosphate - reduced in the cytosol. frdo (EC 1.18.1.2), encoded by EUKG_RS19700 or WP_000796320.1 or WP_001287005.1.
- Reduced ferredoxin -> Oxidized ferredoxin + Hydrogen in the cytosol. hydrogen:ferredoxin oxidoreductase (EC 1.12.7.2), no gene assigned.
- Hydrogen [cytosol] + 2 proton [cytosol] + Ubiquinone-8 [cytosol] -> 2 proton [periplasm] + Ubiquinol-8 [cytosol]. hydrogenase (ubiquinone-8: 2 protons), periplasmatic, no gene assigned.
- Hydrogen [cytosol] + 2 proton [cytosol] + Menaquinone 8 [cytosol] -> 2 proton [periplasm] + Menaquinol 8 [cytosol]. Hydrogenase (menaquinone8: 2 protons), periplasmatic, no gene assigned.
- 4 proton [cytosol] + Menaquinol 8 [cytosol] + 0.5 O2 [cytosol] -> Water [cytosol] + 4 proton [periplasm] + Menaquinone 8 [cytosol]. Cytochrome oxidase, proton pump (Menaquinol), periplasmatic, no gene assigned.
- proton + Menaquinone 8 + Nicotinamide adenine dinucleotide - reduced -> Menaquinol 8 + Nicotinamide adenine dinucleotide in the cytosol. NADH dehydrogenase (menaquinone-8 & 0 protons) (EC 1.6.5.3), encoded by EUKG_RS10850 or WP_000211045.1.
- 2 proton [cytosol] + Menaquinol 8 [cytosol] + 0.5 O2 [cytosol] -> Water [cytosol] + 2 proton [periplasm] + Menaquinone 8 [cytosol]. cytochrome oxidase bd (menaquinol-8: 2 protons), periplasmatic, no gene assigned.
- Dimethyl sulfoxide + Menaquinol 8 -> Dimethyl sulfide + Water + Menaquinone 8 in the cytosol. Dimethyl sulfoxide reductase (Menaquinol 8) (EC 1.8.5.3), encoded by EUKG_RS12615 and EUKG_RS12605 and (EUKG_RS12610 or EUKG_RS08615).
- Dimethyl sulfoxide [periplasm] + Menaquinol 8 [cytosol] -> Dimethyl sulfide [periplasm] + Water [periplasm] + Menaquinone 8 [cytosol]. Dimethyl sulfoxide reductase (Menaquinol), periplasmatic, no gene assigned.
- 2 proton [periplasm] + 3 Menaquinol 8 [cytosol] + Nitrite [periplasm] -> 2 Water [periplasm] + 3 Menaquinone 8 [cytosol] + Ammonium [periplasm]. Ammonia-forming cytochrome c nitrite reductase, periplasmic (Menaquinol), periplasmatic, no gene assigned.
- 2 proton [cytosol] + Menaquinol 8 [cytosol] + Nitrate [cytosol] -> Water [cytosol] + 2 proton [periplasm] + Menaquinone 8 [cytosol] + Nitrite [cytosol]. Nitrate reductase (Menaquinol-8), periplasmatic, no gene assigned.
- 5 proton + 3 Nicotinamide adenine dinucleotide - reduced + Nitrite -> 2 Water + 3 Nicotinamide adenine dinucleotide + Ammonium in the cytosol. nitrite Reductase (NADH) (EC 1.7.1.15), encoded by 1068617.3.461_51.peg.
- 5 proton + 3 Nicotinamide adenine dinucleotide phosphate - reduced + Nitrite -> 2 Water + 3 Nicotinamide adenine dinucleotide phosphate + Ammonium in the cytosol. Nitrite reductase (NADP) (EC 1.7.1.4), encoded by 1068617.3.461_51.peg.
- 6 Ferricytochrome c + 2 Water + Ammonium <-> 6 Ferrocytochrome C + 8 proton + Nitrite in the cytosol. Cytochrome c nitrite reductase (EC 1.7.2.2), encoded by EUKG_RS18955.
- Menaquinol 8 [cytosol] + Nitrate [periplasm] -> Water [periplasm] + Menaquinone 8 [cytosol] + Nitrite [periplasm]. Respiratory nitrate reductase, periplasmic (Menaquinol), periplasmatic, no gene assigned.
- 2 proton [periplasm] + Nitrite [periplasm] + 3 Ubiquinol-8 [cytosol] -> 2 Water [periplasm] + Ammonium [periplasm] + 3 Ubiquinone-8 [cytosol]. Ammonia-forming cytochrome c nitrite reductase, periplasmic (Ubiquinol), periplasmatic, no gene assigned.
- proton + Menaquinol 8 + Trimethylamine N-oxide -> Water + Menaquinone 8 + trimethylamine in the cytosol. Trimethylamine N-oxide reductase (menaquinol 8) (EC 1.6.6.9), encoded by EUKG_RS12615 and (EUKG_RS12610 or EUKG_RS08615) and EUKG_RS12605.
- proton [periplasm] + Menaquinol 8 [cytosol] + Trimethylamine N-oxide [periplasm] -> Water [periplasm] + Menaquinone 8 [cytosol] + trimethylamine [periplasm]. Trimethylamine N-oxide reductase menaquinol 8 (extracellular) irreversible, periplasmatic, no gene assigned.
- 2-Demethylmenaquinol 8 [cytosol] + proton [periplasm] + Trimethylamine N-oxide [periplasm] <-> 2-Demethylmenaquinone 8 [cytosol] + Water [periplasm] + trimethylamine [periplasm]. Trimethylamine N-oxide reductase demethylmenaquinol 8 (extracellular), periplasmatic, no gene assigned.
- 2-Demethylmenaquinone 8 + Hydrogen -> 2-Demethylmenaquinol 8 in the cytosol. Hydrogenase (Demethylmenaquinone-8: 2 protons) (EC 1.12.99.6), encoded by (EUKG_RS12220 or EUKG_RS24635) and (EUKG_RS12215 or EUKG_RS24650).
- 2-Demethylmenaquinol 8 + Dimethyl sulfoxide -> 2-Demethylmenaquinone 8 + Dimethyl sulfide + Water in the cytosol. Dimethyl sulfoxide reductase (Demethylmenaquinol 8) (EC 1.8.5.3), encoded by EUKG_RS12615 and (EUKG_RS08615 or EUKG_RS12610) and EUKG_RS12605.
- 2-Demethylmenaquinone 8 + proton + Nicotinamide adenine dinucleotide - reduced -> 2-Demethylmenaquinol 8 + Nicotinamide adenine dinucleotide in the cytosol. NADH dehydrogenase (demethylmenaquinone-8 & 0 protons) (EC 1.6.5.3), encoded by WP_000211045.1 or EUKG_RS10850.
- 2-Demethylmenaquinol 8 [cytosol] + Dimethyl sulfoxide [periplasm] -> 2-Demethylmenaquinone 8 [cytosol] + Dimethyl sulfide [periplasm] + Water [periplasm]. Dimethyl sulfoxide reductase (2-demethylmenaquinone), periplasmatic, no gene assigned.
- 2-Demethylmenaquinol 8 + proton + Trimethylamine N-oxide -> 2-Demethylmenaquinone 8 + Water + trimethylamine in the cytosol. Trimethylamine N-oxide reductase (demethylmenaquinol 8) (EC 1.6.6.9), encoded by (EUKG_RS08615 or EUKG_RS12610) and EUKG_RS12605 and EUKG_RS12615.
- proton + Nicotinamide adenine dinucleotide - reduced + Ubiquinone-8 -> Nicotinamide adenine dinucleotide + Ubiquinol-8 in the cytosol. NADH dehydrogenase (ubiquinone-8 ) (EC 1.6.5.3), encoded by WP_000211045.1 or EUKG_RS10850.
- 4.5 proton [cytosol] + Nicotinamide adenine dinucleotide - reduced [cytosol] + Ubiquinone-8 [cytosol] -> 3.5 proton [periplasm] + Nicotinamide adenine dinucleotide [cytosol] + Ubiquinol-8 [cytosol]. NADH dehydrogenase (ubiquinone-8 & 3.5 protons), periplasmatic, no gene assigned.
- 2 proton [cytosol] + Nitrate [cytosol] + Ubiquinol-8 [cytosol] -> Water [cytosol] + 2 proton [periplasm] + Nitrite [cytosol] + Ubiquinone-8 [cytosol]. Nitrate reductase (Ubiquinol-8), periplasmatic, no gene assigned.
- Nitrate [periplasm] + Ubiquinol-8 [cytosol] -> Water [periplasm] + Nitrite [periplasm] + Ubiquinone-8 [cytosol]. Respiratory nitrate reductase, periplasmic (Ubiquinol), periplasmatic, no gene assigned.
- Glycerol 3-phosphate + Chinone <-> Dihydroxyacetone phosphate + Hydroquinone in the cytosol. sn-glycerol 3-phosphate:quinone oxidoreductase, encoded by WP_000448139.1.

Genes: EUKG_RS12615, EUKG_RS12605, EUKG_RS12610, EUKG_RS08615, WP_000055996.1, EUKG_RS12405, EUKG_RS13030, EUKG_RS14560, EUKG_RS19700, WP_000796320.1, WP_001287005.1, EUKG_RS12220, EUKG_RS24635, EUKG_RS12215, EUKG_RS24650, EUKG_RS10850, WP_000211045.1, 1068617.3.461_51.peg, EUKG_RS18955, WP_000448139.1